Generated by homology with MetaCyc database (JunGeng/Microbiota-D3): L-methionine biosynthesis I
Organism: Bilophila wadsworthia ATCC 49260
3 reactions and 5 genes.

reaction | equation | compartment | EC | gene rule | PMID
HOMOCYSMETB12-RXN: cob(I)alamin-dependent methionine synthase | 5-METHYL-THF-GLU-N + L-homocysteine → L-methionine + H4PteGlun | system | 2.1.1.13 | WP_029436261.1 | -
HOMOCYSMET-RXN: cobalamin-independent homocysteine transmethylase;cobalamin-independent methionine synthase;5-methyltetrahydropteroyltriglutamate:homocysteine S-methyltransferase;homocysteine methyltransferase | 5-methyltetrahydropteroyl tri-L-glutamate + L-homocysteine ⇌ tetrahydropteroyl tri-L-glutamate + L-methionine | system | 2.1.1.14 | WP_081847449.1 | -
RXN-15127: 2-iminopropanoate deaminase | 2-iminopropanoate + H2O → ammonium + pyruvate | system | 3.5.99.10 | WCP94_RS02705 or WP_029435072.1 or WP_029436304.1 | -

Genes: WP_029436261.1, WP_081847449.1, WCP94_RS02705, WP_029435072.1, WP_029436304.1